Murein Biosynthesis in Escherichia coli str. K-12 substr. MG1655
Subsystem of ala_ana (SBRG/MetPath), a genome-scale metabolic model of Escherichia coli str. K-12 substr. MG1655. It holds 15 reactions and 10 genes.

- 2 Undecaprenyl-diphospho-N-acetylmuramoyl-(N-acetylglucosamine)-L-ala-D-glu-meso-2,6-diaminopimeloyl-D-ala-D-ala [cytosol] → 2 H+ [cytosol] + 2 Undecaprenyl diphosphate [cytosol] + Two linked disacharide pentapeptide murein units (uncrosslinked, middle of chain) [periplasm]. Murein polymerizing transglycosylase, encoded by (mrcA [b3396] and murJ [b1069]) or (mrcB [b0149] and murJ [b1069]) or (murJ [b1069] and pbpC [b2519]).
- Two linked disacharide pentapeptide murein units (uncrosslinked, middle of chain) → D-Alanine + Two disacharide linked murein units, pentapeptide crosslinked tetrapeptide (A2pm->D-ala) (middle of chain) in the periplasm. Murein crosslinking transpeptidase 1A:(A2pm->D-ala) (periplasm), encoded by ftsI [b0084] or mrdA [b0635] or mrcB [b0149] or mrcA [b3396].
- H2O + Two disacharide linked murein units, pentapeptide crosslinked tetrapeptide (A2pm->D-ala) (middle of chain) → D-Alanine + Two disacharide linked murein units, tetrapeptide corsslinked tetrapeptide (A2pm->D-ala) (middle of chain) in the periplasm. Murein D,D-carboxypeptidase (murein5px4p) (periplasm) (EC 3.4.16.4), encoded by dacA [b0632] or dacB [b3182] or dacC [b0839] or dacD [b2010].
- H2O + Two disacharide linked murein units, pentapeptide crosslinked tetrapeptide (A2pm->D-ala) (middle of chain) → D-Alanyl-D-alanine + Two disacharide linked murein units, tripeptide crosslinked tetrapeptide (A2pm->D-ala) (middle of chain) in the periplasm. Murein L,D-carboxypeptidase (murein5px4p) (periplasm) (EC 3.4.17.13), no gene assigned.
- Two linked disacharide pentapeptide murein units (uncrosslinked, middle of chain) → D-Alanyl-D-alanine + Two disacharide linked murein units, pentapeptide corsslinked tripeptide (A2pm->A2pm) (middle of chain) in the periplasm. Murein crosslinking transpeptidase 1B:(A2pm->A2pm) (periplasm), encoded by mrcB [b0149] or mrcA [b3396].
- H2O + Two disacharide linked murein units, pentapeptide corsslinked tripeptide (A2pm->A2pm) (middle of chain) → D-Alanyl-D-alanine + Two disacharide linked murein units, tripeptide crosslinked tripeptide (A2pm->A2pm) (middle of chain) in the periplasm. Murein L,D-carboxypeptidase (murein5px3p) (periplasm) (EC 3.4.17.13), no gene assigned.
- H2O + Two linked disacharide pentapeptide murein units (uncrosslinked, middle of chain) → D-Alanine + Two linked disacharide pentapeptide and tetrapeptide murein units (uncrosslinked, middle of chain) in the periplasm. Murein D,D-carboxypeptidase (murein5p5p) (periplasm) (EC 3.4.16.4), encoded by dacA [b0632] or dacB [b3182] or dacC [b0839] or dacD [b2010].
- H2O + Two linked disacharide pentapeptide and tetrapeptide murein units (uncrosslinked, middle of chain) → D-Alanine + Two linked disacharide tetrapeptide murein units (uncrosslinked, middle of chain) in the periplasm. Murein D,D-carboxypeptidase (murein5p4p) (periplasm) (EC 3.4.16.4), encoded by dacA [b0632] or dacB [b3182] or dacC [b0839] or dacD [b2010].
- H2O + Two linked disacharide tetrapeptide murein units (uncrosslinked, middle of chain) → D-Alanine + Two linked disacharide tetrapeptide and tripeptide murein units (uncrosslinked, middle of chain) in the periplasm. Murein L,D-carboxypeptidase (murein4p4p) (periplasm) (EC 3.4.17.13), no gene assigned.
- H2O + Two linked disacharide tetrapeptide and tripeptide murein units (uncrosslinked, middle of chain) → D-Alanine + Two linked disacharide tripeptide murein units (uncrosslinked, middle of chain) in the periplasm. Murein L,D-carboxypeptidase (murein4p3p) (periplasm) (EC 3.4.17.13), no gene assigned.
- H2O + Two linked disacharide pentapeptide murein units (uncrosslinked, middle of chain) → D-Alanyl-D-alanine + Two linked disacharide pentapeptide and tripeptide murein units (uncrosslinked, middle of chain) in the periplasm. Murein L,D-carboxypeptidase (murein5p5p) (periplasm) (EC 3.4.17.13), no gene assigned.
- H2O + Two linked disacharide pentapeptide and tripeptide murein units (uncrosslinked, middle of chain) → D-Alanine + Two linked disacharide tetrapeptide and tripeptide murein units (uncrosslinked, middle of chain) in the periplasm. Murein D,D-carboxypeptidase (murein5p3p) (periplasm) (EC 3.4.16.4), encoded by dacA [b0632] or dacB [b3182] or dacC [b0839] or dacD [b2010].
- Undecaprenyl-diphospho-N-acetylmuramoyl-(N-acetylglucosamine)-L-ala-D-glu-meso-2,6-diaminopimeloyl-D-ala-D-ala [cytosol] + Two linked disacharide pentapeptide murein units (uncrosslinked, middle of chain) [periplasm] → H+ [cytosol] + Undecaprenyl diphosphate [cytosol] + Three linked disacharide pentapeptide murein units (uncrosslinked, middle of chain) [periplasm]. Murein polymerizing transglycosylase 2 (three linked units), encoded by (mrcA [b3396] and murJ [b1069]) or (mrcB [b0149] and murJ [b1069]) or (murJ [b1069] and pbpC [b2519]).
- Three linked disacharide pentapeptide murein units (uncrosslinked, middle of chain) → 2 D-Alanine + Three disacharide linked murein units (pentapeptide crosslinked tetrapeptide (A2pm->D-ala) tetrapeptide corsslinked tetrapeptide (A2pm->D-ala)) (middle of chain) in the periplasm. Murein crosslinking transpeptidase 1A:(A2pm->D-ala) (periplasm), encoded by ftsI [b0084] or mrdA [b0635] or mrcA [b3396] or mrcB [b0149].
- H2O + Three disacharide linked murein units (pentapeptide crosslinked tetrapeptide (A2pm->D-ala) tetrapeptide corsslinked tetrapeptide (A2pm->D-ala)) (middle of chain) → D-Alanine + Three disacharide linked murein units (tetrapeptide crosslinked tetrapeptide (A2pm->D-ala) & tetrapeptide corsslinked tetrapeptide (A2pm->D-ala)) (middle of chain) in the periplasm. Murein D,D-carboxypeptidase (murein5px4px4p) (periplasm) (EC 3.4.16.4), encoded by dacA [b0632] or dacB [b3182] or dacC [b0839] or dacD [b2010].

Genes: ftsI, mrdA, mrcB, mrcA, dacA, dacB, dacC, dacD, murJ, pbpC